Alanine and aspartate metabolism in Clostridium pasteurianum DSM 525 ATCC 6013
Subsystem of AGORA2 Clostridium pasteurianum DSM 525 ATCC 6013, a genome-scale metabolic model of Clostridium pasteurianum DSM 525 ATCC 6013, version 2.01. It holds 9 reactions and 18 genes.

- L-alanine + glyoxylate -> Glycine + Pyruvate in the cytosol. Alanine glyoxylate aminotransferase (irreversible) (EC 2.6.1.44), encoded by (F502_RS19635 or F502_RS18115) and unknown gene.
- L-alanine <-> D-alanine in the cytosol. Alanine Racemase (EC 5.1.1.1), encoded by F502_RS05890.
- 2 D-alanine + ATP -> ADP + D-Alanyl-D-alanine + H+ + phosphate in the cytosol. D-alanine--D-alanine ligase (EC 6.3.2.4), no gene assigned.
- N(omega)-(L-Arginino)succinate <-> L-arginine + Fumarate in the cytosol. Argininosuccinate Lyase (EC 4.3.2.1), encoded by F502_RS16635.
- L-aspartate + ATP + L-citrulline -> AMP + N(omega)-(L-Arginino)succinate + H+ + Diphosphate in the cytosol. Argininosuccinate Synthase (EC 6.3.4.5), encoded by F502_RS16640.
- L-aspartate + ATP + L-glutamine + H2O -> AMP + L-asparagine + L-glutamate + H+ + Diphosphate in the cytosol. Asparagine Synthase (Glutamine-Hydrolysing) (EC 6.3.5.4), encoded by F502_RS05535.
- L-asparagine + H2O -> L-aspartate + Ammonium in the cytosol. L-Asparagine Amidohydrolase / Cyanoamino Acid Metabolism / Nitrogen Metabolism Ec:3.5.1.1 Ec:3.5.1.38, encoded by F502_RS16935.
- L-aspartate -> Fumarate + Ammonium in the cytosol. L-aspartase (EC 4.3.1.1), encoded by F502_RS03935.
- 2-Oxoglutarate + L-aspartate <-> L-glutamate + Oxaloacetate in the cytosol. Aspartate Transaminase (EC 2.6.1.1), encoded by F502_RS14320 or F502_RS10595 or F502_RS13075 or F502_RS09860 or F502_RS15405 or F502_RS04195 or F502_RS06685 or F502_RS15485 or F502_RS06825 or F502_RS04635.